Path2Models BMID000000140842: Streptomycin biosynthesis
Organism: Haemophilus influenzae (strain ATCC 51907 / DSM 11121 / KW20 / Rd)
2 reactions and 2 genes.
The model assigns no subsystems; reactions are grouped by the KEGG pathway of their KEGG reaction, so a group may be only a fragment of its pathway. Arrows are two-way because the pipeline did not curate directions.

reaction | equation | compartment | EC | gene rule | PMID
1D-myo-Inositol 3-phosphate phosphohydrolase | H2O + 1D-myo-inositol 3-phosphate(2-) <=> myo-inositol + phosphate | intracellular | 3.1.3.25 | HI0937 | -
dTDPglucose 4,6-hydro-lyase | H2O + dTDP-4-dehydro-6-deoxy-alpha-D-glucose <=> dTDP-alpha-D-glucose | intracellular | 4.2.1.46 | HI0873 | -